Organism: Homo sapiens
Category: Metabolic

## Reactions
1. NADH + Dihydroxyacetone phosphate + Hydrogen Ion => NAD + Glycerol 3-phosphate; catalysed by Glycerol-3-phosphate dehydrogenase [NAD(+)], cytoplasmic (GPD1)
2. Anteisoheneicosanoyl-CoA + Glycerol 3-phosphate => Coenzyme A + LPA(a-21:0/0:0); catalysed by Glycerol-3-phosphate acyltransferase 1, mitochondrial (GPAM)
3. Anteisopentadecanoyl-CoA + LPA(a-21:0/0:0) => Coenzyme A + PA(a-21:0/a-15:0); catalysed by 1-acyl-sn-glycerol-3-phosphate acyltransferase alpha (AGPAT1)
4. Water + PA(a-21:0/a-15:0) => DG(a-21:0/a-15:0/0:0) + Phosphate; catalysed by Phosphatidate phosphatase LPIN1 (LPIN1)
5. DG(a-21:0/a-15:0/0:0) + Nonadecanoyl-CoA => Coenzyme A + TG(a-21:0/a-15:0/19:0); catalysed by Diacylglycerol O-acyltransferase 1 (DGAT1)

## Linked pathways
Glycolysis via Dihydroxyacetone phosphate

## Proteins
Glycerol-3-phosphate acyltransferase 1, mitochondrial (GPAM, Q9HCL2); Glycerol-3-phosphate dehydrogenase [NAD(+)], cytoplasmic (GPD1, P21695); 1-acyl-sn-glycerol-3-phosphate acyltransferase alpha (AGPAT1, Q99943); Diacylglycerol O-acyltransferase 1 (DGAT1, O75907); Phosphatidate phosphatase LPIN1 (LPIN1, Q14693)

## Metabolites
Anteisoheneicosanoyl-CoA; Anteisopentadecanoyl-CoA; Coenzyme A; DG(a-21:0/a-15:0/0:0); Dihydroxyacetone phosphate; Glycerol 3-phosphate; Hydrogen Ion; LPA(a-21:0/0:0); NAD; NADH; Nonadecanoyl-CoA; PA(a-21:0/a-15:0); Phosphate; TG(a-21:0/a-15:0/19:0); Water

## Description
A triglyceride (TG, triacylglycerol, TAG, or triacylglyceride) is an ester derived from glycerol and three fatty acids. Triglycerides are the main constituents of body fat in humans and other animals, as well as vegetable fat. They are also present in the blood to enable the bidirectional transference of adipose fat and blood glucose from the liver, and are a major component of human skin oils. (Wikipedia) De novo biosynthesis of triglycerides is also known as the phosphatidic acid pathway, and it is mainly associated with the liver and adipose tissue. All membrane-localized enzymes are coloured dark green in the image. First, dihydroxyacetone phosphate (or glycerone phosphate) from glycolysis is used by the cytosolic enzyme glycerol-3-phosphate dehydrogenase [NAD(+)] to synthesize sn-glycerol 3-phosphate. Second, the mitochondrial outer membrane enzyme glycerol-3-phosphate acyltransferase esterifies an acyl-group to the sn-1 position of sn-glycerol 3-phosphate to form 1-acyl-sn-glycerol 3-phosphate (lysophosphatidic acid or LPA). The next three steps are localized to the endoplasmic reticulum membrane. The enzyme 1-acyl-sn-glycerol-3-phosphate acyltransferase converts LPA into phosphatidic acid (1,2-diacyl-sn-glycerol 3-phosphate) by esterifying an acyl-group to the sn-2 position of the glycerol backbone. Next, magnesium-dependent phosphatidate phosphatase catalyzes the conversion of phosphatidic acid into diacylglycerol. Last, the enzyme diacylglycerol O-acyltransferase synthesizes triacylglycerol from diacylglycerol and a fatty acyl-CoA.

## References
PMID 18238778, PMID 21873652, PMID 16214399, PMID 8944226, PMID 24549054, PMID 7772607, PMID 14702039, PMID 17974005

Pathway: De Novo Triacylglycerol Biosynthesis TG(a-21:0/a-15:0/19:0) (SMP0038278, PW039182)